Leptolyngbya_sp.O-77 (paromita98/RECONSTRUCTION-OF-GENOME-SCALE-METABOLIC-MODEL): N-acetylneuraminate and N-acetylmannosamine degradation II
Organism: an organism or community that the file does not name
3 reactions and 1 gene.

1. N-acetyl-D-glucosamine 2-epimerase, EC 5.1.3.8
   N-Acetyl-D-glucosamine ⇌ N-Acetyl-D-mannosamine  (cytosol)
   Genes: NZ_AP017367_1_1919790_1921892
   KEGG R01207; MetaNetX MNXR95247

2. N-acetyl-D-glucosamine 2-epimerase, EC 5.1.3.8
   N-Acetyl-beta-D-glucosamine ⇌ N-Acetyl-D-mannosamine  (cytosol)
   Genes: NZ_AP017367_1_1919790_1921892

3. N-Acyl-D-glucosamine 2-epimerase, EC 5.1.3.8
   N-Acyl-D-glucosamine ⇌ N-Acyl-D-mannosamine  (cytosol)
   Genes: NZ_AP017367_1_1919790_1921892
   KEGG R02652; MetaNetX MNXR107644